A KEGG organism pathway
Organism: Chaetura pelagica (chimney swift) (Eukaryotes > Animals > Birds > other Neoaves) (part 7 of 12)
Genes are placed on KEGG's reference pathway by orthology. The organism may not use every step.

Further reactions:
Malonyl-[acyl-carrier protein] + Hexadecanoyl-[acp] <=> 3-Oxostearoyl-[acp]. Hexadecanoyl-[acp] + Malonyl-[acyl-carrier protein] <=> 3-Oxostearoyl-[acp] + Acyl-carrier protein + CO2 (R07762, EC 2.3.1.179, 2.3.1.199). Catalysed by 3-oxoacyl-[acyl-carrier-protein] synthase II: OXSM; elongation of very long chain fatty acids protein 6: 104391503, ELOVL6 (104394502).
Octanoyl-[acp] <=> Octanoic acid. Octanoyl-[acp] + H2O <=> Acyl-carrier protein + Octanoic acid (R08157, EC 3.1.2.21). Catalysed by medium-chain acyl-[acyl-carrier-protein] hydrolase: OLAH.
Decanoyl-[acp] <=> Decanoic acid. Decanoyl-[acp] + H2O <=> Acyl-carrier protein + Decanoic acid (R08158, EC 3.1.2.21). Catalysed by medium-chain acyl-[acyl-carrier-protein] hydrolase: OLAH.
Tetradecanoyl-[acp] <=> Tetradecanoic acid. Tetradecanoyl-[acp] + H2O <=> Acyl-carrier protein + Tetradecanoic acid (R08159, EC 3.1.2.14). Catalysed by fatty acid synthase, animal type: FASN.
Hexadecanoyl-[acp] <=> Hexadecanoic acid. Hexadecanoyl-[acp] + H2O <=> Acyl-carrier protein + Hexadecanoic acid (R01706, EC 2.3.1.85). Catalysed by fatty acid synthase, animal type: FASN.
Hexadecanoic acid <=> Palmitoyl-CoA. Palmitoyl-CoA + H2O <=> CoA + Hexadecanoic acid (R01274, EC 3.1.2.2, 3.1.2.22). Catalysed by acyl-coenzyme A thioesterase 1/2/4: 104390437, 104390586, 104390587, 104390588, 104390589; palmitoyl-protein thioesterase: PPT1 (104391315); acyl-coenzyme A thioesterase 7: ACOT7 (104395501).
Links Retinyl palmitate and Hexadecanoic acid + Retinol. Retinyl palmitate + H2O <=> Retinol + Hexadecanoic acid (R02368, EC 3.1.1.-). Catalysed by patatin-like phospholipase domain-containing protein 4: PNPLA4 (104394982).
Retinol <=> Retinal. Retinol + NAD+ <=> Retinal + NADH + H+ (R02124, EC 1.1.1.1, 1.1.1.105). Catalysed by S-(hydroxymethyl)glutathione dehydrogenase / alcohol dehydrogenase: 104393673; retinol dehydrogenase / 3alpha-hydroxysteroid dehydrogenase: DHRS9; retinol dehydrogenase 16: 104397669; alcohol dehydrogenase 1/7: 104393657, 104393672; all-trans-retinol dehydrogenase (NAD+): 104395715, 104395716; dehydrogenase/reductase SDR family member 7C: DHRS7C (104398196).
Retinal <=> beta-Carotene. beta-Carotene + Oxygen <=> 2 Retinal (R00032, EC 1.13.11.63). Catalysed by beta-carotene 15,15'-dioxygenase: BCO1 (104396356).
Retinal <=> Retinoate. Retinal + NAD+ + H2O <=> Retinoate + NADH + H+ (R02123, EC 1.2.1.36). Catalysed by retinal dehydrogenase: ALDH1A2 (104385898), ALDH1A3 (104386669), ALDH1A1 (104393160).
Retinoate <=> all-trans-4-Hydroxyretinoic acid. Retinoate + [Reduced NADPH---hemoprotein reductase] + Oxygen <=> all-trans-4-Hydroxyretinoic acid + [Oxidized NADPH---hemoprotein reductase] + H2O (R08392, EC 1.14.14.1, 1.14.14.-). Catalysed by cytochrome P450 family 2 subfamily C: 104391477, 104398212; cytochrome P450 family 2 subfamily W1: 104393815; cytochrome P450 family 3 subfamily A: 104385248, 104385249; cytochrome P450 family 26 subfamily A: 104390907; cytochrome P450 family 26 subfamily B: 104390357; cytochrome P450 family 26 subfamily C: 104390908.
Links Retinyl ester and 11-cis-Retinol. Retinyl ester + H2O <=> 11-cis-Retinol + Fatty acid (R08388, EC 3.1.1.64). Catalysed by retinoid isomerohydrolase / lutein isomerase: RPE65 (104386035).
Retinol <=> Retinal. Retinol + NADP+ <=> Retinal + NADPH + H+ (R08379, EC 1.1.1.300, 1.1.1.-). Catalysed by short-chain dehydrogenase/reductase 3: DHRS3 (104395427); retinol dehydrogenase 8: RDH8 (104384882), 104396862; retinol dehydrogenase 10: RDH10 (104386893); retinol dehydrogenase 12: 104397721.
CoA <=> Acyl-carrier protein. CoA + Apo-[acyl-carrier protein] <=> Adenosine 3',5'-bisphosphate + Acyl-carrier protein (R01625, EC 2.7.8.-). Catalysed by 4'-phosphopantetheinyl transferase: AASDHPPT (104390312).
Pantetheine 4'-phosphate <=> Dephospho-CoA. Dephospho-CoA + H2O <=> Pantetheine 4'-phosphate + AMP (R03036, EC 3.6.1.9). Catalysed by ectonucleotide pyrophosphatase/phosphodiesterase family member 1/3: ENPP3 (104390122), ENPP1 (104390123).
Acetyl-CoA <=> Malonyl-CoA. Malonyl-CoA <=> Acetyl-CoA + CO2 (R00233, EC 4.1.1.9). Catalysed by malonyl-CoA decarboxylase: MLYCD (104396414).
Malonyl-CoA <=> Very-long-chain 3-oxoacyl-CoA. Very-long-chain acyl-CoA + Malonyl-CoA <=> Very-long-chain 3-oxoacyl-CoA + CO2 + CoA (R10825, EC 2.3.1.199). Catalysed by elongation of very long chain fatty acids protein 6: 104391503, ELOVL6; elongation of very long chain fatty acids protein 2: ELOVL2 (104391606); elongation of very long chain fatty acids protein 5: ELOVL5 (104390094); elongation of very long chain fatty acids protein 1: ELOVL1 (104396711); elongation of very long chain fatty acids protein 4: ELOVL4 (104393675), 104395237; elongation of very long chain fatty acids protein 7: ELOVL7 (104395635).
Acetoacetyl-CoA <=> Acetoacetate. Succinyl-CoA + Acetoacetate <=> Succinate + Acetoacetyl-CoA (R00410, EC 2.8.3.5). Catalysed by 3-oxoacid CoA-transferase: OXCT1 (104392228).
Acetoacetyl-CoA <=> Acetoacetate. ATP + Acetoacetate + CoA <=> AMP + Diphosphate + Acetoacetyl-CoA (R01357, EC 6.2.1.16). Catalysed by acetoacetyl-CoA synthetase: AACS (104388763).
Cholesterol <=> Cholesterol sulfate. Cholesterol + Sulfate <=> Cholesterol sulfate + H2O (R08941, EC 3.1.6.2). Catalysed by steryl-sulfatase: STS (104394981).
3alpha,7alpha-Dihydroxy-5beta-cholestane <=> 3alpha,7alpha,12alpha-Trihydroxy-5beta-cholestane. 3alpha,7alpha-Dihydroxy-5beta-cholestane + [Reduced NADPH---hemoprotein reductase] + Oxygen <=> 3alpha,7alpha,12alpha-Trihydroxy-5beta-cholestane + [Oxidized NADPH---hemoprotein reductase] + H2O (R07204, EC 1.14.14.139). Catalysed by sterol 12-alpha-hydroxylase: 104386005.
Episterol <=> 5,7,24(28)-Ergostatrienol. Episterol + 2 Ferrocytochrome b5 + Oxygen + 2 H+ <=> 5,7,24(28)-Ergostatrienol + 2 Ferricytochrome b5 + 2 H2O (R07505). Catalysed by Delta7-sterol 5-desaturase: SC5D.
24-Methylenecholesterol <=> 24-epi-Campesterol. 24-Methylenecholesterol + NADPH + H+ <=> 24-epi-Campesterol + NADP+ (R11096, EC 1.3.1.-). Catalysed by Delta24-sterol reductase: DHCR24.
Carnosine <=> beta-Alanyl-N(pi)-methyl-L-histidine. S-Adenosyl-L-methionine + Carnosine <=> S-Adenosyl-L-homocysteine + beta-Alanyl-N(pi)-methyl-L-histidine (R02144, EC 2.1.1.22). Catalysed by carnosine N-methyltransferase: CARNMT1 (104390620); carnosine N-methyltransferase: 104391141.
beta-Alanine <=> Carnosine. Carnosine + H2O <=> beta-Alanine + L-Histidine (R01166, EC 3.4.13.18, 3.4.13.20). Catalysed by beta-Ala-His dipeptidase: CNDP1 (104398695); cytosolic nonspecific dipeptidase: CNDP2 (104398683).
beta-Alanine + N(pi)-Methyl-L-histidine <=> beta-Alanyl-N(pi)-methyl-L-histidine. beta-Alanyl-N(pi)-methyl-L-histidine + H2O <=> beta-Alanine + N(pi)-Methyl-L-histidine (R03288, EC 3.4.13.20). Catalysed by beta-Ala-His dipeptidase: CNDP1.
3-Oxopropanoate <=> beta-Alanine. beta-Alanine + 2-Oxoglutarate <=> 3-Oxopropanoate + L-Glutamate (R00908, EC 2.6.1.19). Catalysed by 4-aminobutyrate aminotransferase / (S)-3-amino-2-methylpropionate transaminase: ABAT.
Propanoyl-CoA <=> (S)-Methylmalonyl-CoA. (S)-Methylmalonyl-CoA <=> Propanoyl-CoA + CO2 (R00923, EC 4.1.1.-). Catalysed by ethylmalonyl-CoA/methylmalonyl-CoA decarboxylase: ECHDC1 (104390034).
Methylmalonate <=> (R)-Methylmalonyl-CoA. Methylmalonate + CoA + ATP <=> (R)-Methylmalonyl-CoA + AMP + Diphosphate (R03383, EC 6.2.1.-). Catalysed by malonyl-CoA/methylmalonyl-CoA synthetase: ACSF3 (104398325).
Propanoyl-CoA <=> 2-Methylacetoacetyl-CoA. Propanoyl-CoA + Acetyl-CoA <=> CoA + 2-Methylacetoacetyl-CoA (R00927, EC 2.3.1.16). Catalysed by acetyl-CoA acyltransferase 2: 104392324, ACAA2; acetyl-CoA acyltransferase: HADHB; acetyl-CoA acyltransferase 1: ACAA1.
Propanoyl-CoA <=> Enzyme N6-(S-propyldihydrolipoyl)lysine. Propanoyl-CoA + Enzyme N6-(dihydrolipoyl)lysine <=> CoA + Enzyme N6-(S-propyldihydrolipoyl)lysine (R10998, EC 2.3.1.168). Catalysed by 2-oxoisovalerate dehydrogenase E2 component (dihydrolipoyl transacylase): DBT.
L-Glutamate <=> L-Glutamine. L-Glutamine + H2O <=> L-Glutamate + Ammonia (R00256, EC 3.5.1.2, 6.3.5.5). Catalysed by glutaminase: GLS (104386628); carbamoyl-phosphate synthase / aspartate carbamoyltransferase / dihydroorotase: CAD.
2-Oxoglutaramate <=> 2-Oxoglutarate. 2-Oxoglutaramate + H2O <=> 2-Oxoglutarate + Ammonia (R00269, EC 3.5.1.3). Catalysed by omega-amidase: NIT2 (104384995).
L-Glutamate <=> (S)-1-Pyrroline-5-carboxylate. (S)-1-Pyrroline-5-carboxylate + NAD+ + 2 H2O <=> L-Glutamate + NADH + H+ (R00707, EC 1.2.1.88). Catalysed by 1-pyrroline-5-carboxylate dehydrogenase: ALDH4A1.
2-Oxoglutarate <=> L-Glutamate. L-Glutamate + NAD+ + H2O <=> 2-Oxoglutarate + Ammonia + NADH + H+ (R00243, EC 1.4.1.3). Catalysed by glutamate dehydrogenase (NAD(P)+): GLUD1.
Glycine + 2-Oxoglutarate <=> Glyoxylate + L-Glutamate. Glycine + H2O + Oxygen <=> Glyoxylate + Ammonia + Hydrogen peroxide (R00366, EC 1.4.3.3). Catalysed by D-amino-acid oxidase: DAO (104388032).
Glyoxylate <=> Glycolate. Glycolate + NADP+ <=> Glyoxylate + NADPH + H+ (R00465, EC 1.1.1.79). Catalysed by glyoxylate/hydroxypyruvate reductase: GRHPR.
Glyoxylate <=> (4R)-4-Hydroxy-2-oxoglutarate. (4R)-4-Hydroxy-2-oxoglutarate <=> Pyruvate + Glyoxylate (R00471, EC 4.1.3.16). Catalysed by 4-hydroxy-2-oxoglutarate aldolase: HOGA1 (104390936).
(4R)-4-Hydroxy-2-oxoglutarate <=> L-erythro-4-Hydroxyglutamate. L-erythro-4-Hydroxyglutamate + 2-Oxoglutarate <=> (4R)-4-Hydroxy-2-oxoglutarate + L-Glutamate (R05052, EC 2.6.1.1). Catalysed by aspartate aminotransferase, cytoplasmic: GOT1; aspartate aminotransferase, mitochondrial: GOT2.
L-erythro-4-Hydroxyglutamate <=> L-1-Pyrroline-3-hydroxy-5-carboxylate. L-1-Pyrroline-3-hydroxy-5-carboxylate + NAD+ + 2 H2O <=> L-erythro-4-Hydroxyglutamate + NADH + H+ (R04444, EC 1.2.1.88). Catalysed by 1-pyrroline-5-carboxylate dehydrogenase: ALDH4A1.
L-erythro-4-Hydroxyglutamate <=> L-1-Pyrroline-3-hydroxy-5-carboxylate. L-1-Pyrroline-3-hydroxy-5-carboxylate + NADP+ + 2 H2O <=> L-erythro-4-Hydroxyglutamate + NADPH + H+ (R04445, EC 1.2.1.88). Catalysed by 1-pyrroline-5-carboxylate dehydrogenase: ALDH4A1.
L-erythro-4-Hydroxyglutamate <=> L-4-Hydroxyglutamate semialdehyde. L-erythro-4-Hydroxyglutamate + NADH + H+ <=> L-4-Hydroxyglutamate semialdehyde + NAD+ + H2O (R05051, EC 1.2.1.88). Catalysed by 1-pyrroline-5-carboxylate dehydrogenase: ALDH4A1.
L-Serine + Glyoxylate <=> Glycine + Hydroxypyruvate. L-Serine + Pyruvate <=> Hydroxypyruvate + L-Alanine (R00585, EC 2.6.1.51). Catalysed by alanine-glyoxylate transaminase / serine-glyoxylate transaminase / serine-pyruvate transaminase: AGXT.
Pyridoxine <=> Pyridoxine phosphate. ATP + Pyridoxine <=> ADP + Pyridoxine phosphate (R01909, EC 2.7.1.35). Catalysed by pyridoxine kinase: PDXK (104389190).
Pyridoxine <=> Pyridoxine phosphate. Pyridoxine + Orthophosphate <=> Pyridoxine phosphate + H2O (R01911, EC 3.1.3.74). Catalysed by pyridoxal phosphate phosphatase PHOSPHO2: PHOSPHO2 (104387378).
Hydroxypyruvate <=> 2-Hydroxy-3-oxopropanoate (R01394, EC 5.3.1.22). Catalysed by hydroxypyruvate isomerase: HYI (104396817).
Glycine <=> L-2-Amino-3-oxobutanoic acid. Acetyl-CoA + Glycine <=> CoA + L-2-Amino-3-oxobutanoic acid (R00371, EC 2.3.1.29). Catalysed by glycine C-acetyltransferase: GCAT (104395440).
Glycine <=> L-Threonine. L-Threonine <=> Glycine + Acetaldehyde (R00751, EC 4.1.2.48). Catalysed by threonine aldolase: 104398554.
L-Threonine <=> L-2-Amino-3-oxobutanoic acid. L-Threonine + NAD+ <=> L-2-Amino-3-oxobutanoic acid + NADH + H+ (R01465, EC 1.1.1.103). Catalysed by threonine 3-dehydrogenase: 104392755.
L-Aspartate <=> N-Acetyl-L-aspartate. Acetyl-CoA + L-Aspartate <=> CoA + N-Acetyl-L-aspartate (R00487, EC 2.3.1.17). Catalysed by aspartate N-acetyltransferase: ASPNAT (104391028).
L-Aspartate <=> N-Acetyl-L-aspartate. N-Acetyl-L-aspartate + H2O <=> Acetate + L-Aspartate (R00488, EC 3.5.1.15). Catalysed by aspartoacylase: ASPA (104398919).
D-Aspartate <=> Oxaloacetate. D-Aspartate + H2O + Oxygen <=> Oxaloacetate + Ammonia + Hydrogen peroxide (R00359, EC 1.4.3.1). Catalysed by D-aspartate oxidase: DDO (104394710).
Acetate <=> Acetyl-CoA. Acetyl-CoA + H2O <=> CoA + Acetate (R00227, EC 3.1.2.1). Catalysed by acetyl-CoA hydrolase: ACOT12 (104398313).
Acetate <=> Acetyl adenylate. ATP + Acetate <=> Diphosphate + Acetyl adenylate (R00316, EC 6.2.1.1). Catalysed by acetyl-CoA synthetase: 104385485, ACSS2, ACSS1.
Acetyl adenylate <=> Acetyl-CoA. Acetyl adenylate + CoA <=> AMP + Acetyl-CoA (R00236, EC 6.2.1.1). Catalysed by acetyl-CoA synthetase: 104385485, ACSS2, ACSS1.
Acetaldehyde <=> Acetate. Acetaldehyde + NAD+ + H2O <=> Acetate + NADH + H+ (R00710, EC 1.2.1.3). Catalysed by aldehyde dehydrogenase (NAD+): ALDH2, 104398916, 104398975; aldehyde dehydrogenase family 9 member A1: ALDH9A1; aldehyde dehydrogenase family 7 member A1: ALDH7A1.
Acetaldehyde <=> Acetate. Acetaldehyde + NADP+ + H2O <=> Acetate + NADPH + H+ (R00711, EC 1.2.1.5). Catalysed by aldehyde dehydrogenase (NAD(P)+): ALDH3B1, 104391518.
Acetyl phosphate <=> Acetate. Acetyl phosphate + H2O <=> Acetate + Orthophosphate (R00317, EC 3.6.1.7). Catalysed by acylphosphatase: ACYP1 (104385434), ACYP2 (104395250).
Pyruvate <=> Acetyl-CoA. Pyruvate + CoA + NAD+ <=> Acetyl-CoA + CO2 + NADH + H+ (R00209, EC 1.2.1.104). Catalysed by pyruvate dehydrogenase E1 component subunit alpha: PDHA1 (104388376); pyruvate dehydrogenase E1 component subunit beta: PDHB (104388205); dihydrolipoyl dehydrogenase: DLD; pyruvate dehydrogenase E2 component (dihydrolipoyllysine-residue acetyltransferase): DLAT (104388547).
Pyruvate <=> (S)-Lactate. (S)-Lactate + NAD+ <=> Pyruvate + NADH + H+ (R00703, EC 1.1.1.27). Catalysed by L-lactate dehydrogenase: 104386736.
Pyruvate <=> L-Cysteine. L-Cysteine + H2O <=> Hydrogen sulfide + Pyruvate + Ammonia (R00782, EC 4.4.1.1, 4.4.1.13). Catalysed by kynurenine---oxoglutarate transaminase / cysteine-S-conjugate beta-lyase / glutamine---phenylpyruvate transaminase: KYAT1, KYAT3; cystathionine gamma-lyase: CTH.
L-Cystine <=> Thiocysteine. L-Cystine + H2O <=> Pyruvate + Ammonia + Thiocysteine (R02408, EC 4.4.1.1, 4.4.1.13). Catalysed by kynurenine---oxoglutarate transaminase / cysteine-S-conjugate beta-lyase / glutamine---phenylpyruvate transaminase: KYAT1, KYAT3; cystathionine gamma-lyase: CTH.
L-Cysteate <=> 3-Sulfopyruvate. L-Cysteate + 2-Oxoglutarate <=> 3-Sulfopyruvate + L-Glutamate (R02433, EC 2.6.1.1). Catalysed by aspartate aminotransferase, cytoplasmic: GOT1; aspartate aminotransferase, mitochondrial: GOT2.
Pyruvate <=> Mercaptopyruvate. Mercaptopyruvate + Thioredoxin <=> Hydrogen sulfide + Pyruvate + Thioredoxin disulfide (R03105, EC 2.8.1.2). Catalysed by thiosulfate/3-mercaptopyruvate sulfurtransferase: MPST (104395982).
Mercaptopyruvate <=> L-Cysteine. L-Cysteine + 2-Oxoglutarate <=> Mercaptopyruvate + L-Glutamate (R00895, EC 2.6.1.3). Catalysed by cysteine transaminase: CISD1 (104387631).
3-Sulfinylpyruvate <=> 3-Sulfino-L-alanine. 3-Sulfino-L-alanine + 2-Oxoglutarate <=> 3-Sulfinylpyruvate + L-Glutamate (R02619, EC 2.6.1.1). Catalysed by aspartate aminotransferase, cytoplasmic: GOT1; aspartate aminotransferase, mitochondrial: GOT2.
3-Sulfino-L-alanine <=> L-Cysteine. L-Cysteine + Oxygen <=> 3-Sulfino-L-alanine (R00893, EC 1.13.11.20). Catalysed by cysteine dioxygenase: CDO1 (104392920).
L-Cysteine + [Enzyme]-cysteine <=> [Enzyme]-S-sulfanylcysteine. [Enzyme]-cysteine + L-Cysteine <=> [Enzyme]-S-sulfanylcysteine + L-Alanine (R07460, EC 2.8.1.7). Catalysed by cysteine desulfurase: NFS1 (104388214).
3-Sulfino-L-alanine <=> Hypotaurine. 3-Sulfino-L-alanine <=> Hypotaurine + CO2 (R02466, EC 4.1.1.15, 4.1.1.29). Catalysed by glutamate decarboxylase: GAD1, GAD2; sulfinoalanine decarboxylase / aspartate 1-decarboxylase: GADL1.
Taurine <=> L-Cysteate. L-Cysteate <=> Taurine + CO2 (R01682, EC 4.1.1.15, 4.1.1.29). Catalysed by glutamate decarboxylase: GAD1, GAD2; sulfinoalanine decarboxylase / aspartate 1-decarboxylase: GADL1.
Hypotaurine <=> Taurine. Hypotaurine + NADPH + H+ + Oxygen <=> Taurine + NADP+ + H2O (R12959, EC 1.8.1.-). Catalysed by dimethylaniline monooxygenase (N-oxide forming) / hypotaurine monooxygenase: FMO1 (104390562), FMO4 (104390563), 104390685, 104390687.
Mercaptopyruvate <=> L-Cysteine. L-Cysteine + 2-Oxoglutarate <=> Mercaptopyruvate + Glutamate (R00896, EC 2.6.1.1). Catalysed by aspartate aminotransferase, cytoplasmic: GOT1; aspartate aminotransferase, mitochondrial: GOT2.
Phosphoenolpyruvate <=> Pyruvate. Nucleoside triphosphate + Pyruvate <=> NDP + Phosphoenolpyruvate (R02320, EC 2.7.1.40). Catalysed by pyruvate kinase: PKM.
Oxaloacetate <=> L-Aspartate. L-Aspartate + H2O + Oxygen <=> Oxaloacetate + Ammonia + Hydrogen peroxide (R00357, EC 1.4.3.2). Catalysed by L-amino-acid oxidase: IL4I1.
2-Oxoglutarate <=> Succinyl-CoA. 2-Oxoglutarate + CoA + NAD+ <=> Succinyl-CoA + CO2 + NADH + H+ (R08549, EC 1.2.1.105). Catalysed by 2-oxoglutarate dehydrogenase E1 component: OGDH, OGDHL; dihydrolipoyl dehydrogenase: DLD; 2-oxoglutarate dehydrogenase E2 component (dihydrolipoamide succinyltransferase): DLST.
D-Glutamate <=> D-Glutamine. D-Glutamine + H2O <=> D-Glutamate + Ammonia (R01579, EC 3.5.1.2). Catalysed by glutaminase: GLS.
D-Glutamate <=> 5-Oxo-D-proline. D-Glutamate <=> 5-Oxo-D-proline + H2O (R01583, EC 4.2.1.48). Catalysed by D-glutamate cyclase: DGLUCY (104394155).
trans,trans-Farnesyl diphosphate <=> Squalene. 2 trans,trans-Farnesyl diphosphate + NADPH + H+ <=> Squalene + 2 Diphosphate + NADP+ (R06223, EC 2.5.1.21). Catalysed by farnesyl-diphosphate farnesyltransferase: FDFT1.
Lanosterol <=> 4,4-Dimethyl-5alpha-cholesta-8,14,24-trien-3beta-ol. Lanosterol + 6 Reduced ferredoxin + 6 H+ + 3 Oxygen <=> 4,4-Dimethyl-5alpha-cholesta-8,14,24-trien-3beta-ol + Formate + 6 Oxidized ferredoxin + 4 H2O (R12323, EC 1.14.15.36). Catalysed by sterol 14alpha-demethylase: 104392200.
Desmosterol <=> Cholesterol. Cholesterol + NADP+ <=> Desmosterol + H+ + NADPH (R01457, EC 1.3.1.72). Catalysed by Delta24-sterol reductase: DHCR24.
7-Dehydrodesmosterol <=> 7-Dehydrocholesterol. 7-Dehydrodesmosterol + NADPH + H+ <=> 7-Dehydrocholesterol + NADP+ (R07507, EC 1.3.1.72). Catalysed by Delta24-sterol reductase: DHCR24.
Lathosterol <=> 5alpha-Cholesta-7,24-dien-3beta-ol. Lathosterol + NADP+ <=> 5alpha-Cholesta-7,24-dien-3beta-ol + NADPH + H+ (R05703, EC 1.3.1.72). Catalysed by Delta24-sterol reductase: DHCR24.
2-Methylpropanoyl-CoA <=> 2-Methylprop-2-enoyl-CoA. 2-Methylpropanoyl-CoA + Acceptor <=> 2-Methylprop-2-enoyl-CoA + Reduced acceptor (R02661, EC 1.3.8.1, 1.3.8.5, 1.3.8.7, 1.3.99.-). Catalysed by butyryl-CoA dehydrogenase: ACADS; acyl-CoA dehydrogenase: ACADM; short-chain 2-methylacyl-CoA dehydrogenase: ACADSB; isobutyryl-CoA dehydrogenase: ACAD8 (104393390).
2-Methylprop-2-enoyl-CoA <=> (S)-3-Hydroxyisobutyryl-CoA. 2-Methylprop-2-enoyl-CoA + H2O <=> (S)-3-Hydroxyisobutyryl-CoA (R04224, EC 4.2.1.17). Catalysed by enoyl-CoA hydratase / 3-hydroxyacyl-CoA dehydrogenase / 3,2-trans-enoyl-CoA isomerase: EHHADH; enoyl-CoA hydratase / long-chain 3-hydroxyacyl-CoA dehydrogenase: HADHA.
(S)-3-Hydroxyisobutyryl-CoA <=> (S)-3-Hydroxyisobutyrate. (S)-3-Hydroxyisobutyryl-CoA + H2O <=> CoA + (S)-3-Hydroxyisobutyrate (R05064, EC 3.1.2.4). Catalysed by 3-hydroxyisobutyryl-CoA hydrolase: HIBCH.
(S)-3-Hydroxyisobutyrate <=> (S)-Methylmalonate semialdehyde. (S)-3-Hydroxyisobutyrate + NAD+ <=> (S)-Methylmalonate semialdehyde + NADH + H+ (R05066, EC 1.1.1.31). Catalysed by 3-hydroxyisobutyrate dehydrogenase: HIBADH (104397564).
(S)-Methylmalonate semialdehyde <=> Propanoyl-CoA. (S)-Methylmalonate semialdehyde + CoA + NAD+ <=> Propanoyl-CoA + CO2 + NADH + H+ (R00935, EC 1.2.1.27). Catalysed by malonate-semialdehyde dehydrogenase (acetylating) / methylmalonate-semialdehyde dehydrogenase: ALDH6A1.
(S)-Methylmalonate semialdehyde <=> Methylmalonate. (S)-Methylmalonate semialdehyde + NAD+ + H2O <=> Methylmalonate + NADH + H+ (R03869, EC 1.2.1.3). Catalysed by aldehyde dehydrogenase (NAD+): ALDH2, 104398916, 104398975; aldehyde dehydrogenase family 9 member A1: ALDH9A1; aldehyde dehydrogenase family 7 member A1: ALDH7A1.
(S)-Methylmalonate semialdehyde <=> L-3-Aminoisobutanoate. L-3-Aminoisobutanoate + 2-Oxoglutarate <=> (S)-Methylmalonate semialdehyde + L-Glutamate (R04188, EC 2.6.1.22). Catalysed by 4-aminobutyrate aminotransferase / (S)-3-amino-2-methylpropionate transaminase: ABAT.
2-Methylpropanoyl-CoA <=> [Dihydrolipoyllysine-residue (2-methylpropanoyl)transferase] S-(2-methylpropanoyl)dihydrolipoyllysine. 2-Methylpropanoyl-CoA + Enzyme N6-(dihydrolipoyl)lysine <=> CoA + [Dihydrolipoyllysine-residue (2-methylpropanoyl)transferase] S-(2-methylpropanoyl)dihydrolipoyllysine (R02662, EC 2.3.1.168). Catalysed by 2-oxoisovalerate dehydrogenase E2 component (dihydrolipoyl transacylase): DBT.
(9Z,12Z,15Z)-Octadecatrienoic acid <=> Phosphatidylcholine. Phosphatidylcholine + H2O <=> 1-Acyl-sn-glycero-3-phosphocholine + (9Z,12Z,15Z)-Octadecatrienoic acid (R07859, EC 3.1.1.4). Catalysed by secretory phospholipase A2: 104387071, 104387073, 104387108, PLA2G12B (104387626), 104389295, PLA2G10 (104393693), PLA2G12A (104394506), PLA2G1B (104395152); cytosolic phospholipase A2: PLA2G4A (104388912), 104390438, 104390440, 104390477, 104390480, 104390481, 104390482, 104390483, 104390485, PLA2G4F (104390486); calcium-independent phospholipase A2: PLA2G6 (104393820).
Phosphatidylcholine <=> Phosphatidate. Phosphatidylcholine + H2O <=> Phosphatidate + Choline (R01310, EC 3.1.4.4). Catalysed by phospholipase D1/2: PLD1 (104396708); phospholipase D3/4: PLD4 (104387149).
Phosphatidylcholine <=> Phosphatidylserine. Phosphatidylcholine + L-Serine <=> Phosphatidylserine + Choline (R07377). Catalysed by phosphatidylserine synthase 1: PTDSS1 (104396654).
Phenylpyruvate <=> 2-Hydroxyphenylacetate. Phenylpyruvate + Oxygen <=> 2-Hydroxyphenylacetate + CO2 (R01372, EC 1.13.11.27). Catalysed by 4-hydroxyphenylpyruvate dioxygenase: HPD.
Phenylpyruvate <=> 2-Hydroxy-3-phenylpropenoate (R01378, EC 5.3.2.1). Catalysed by phenylpyruvate tautomerase: MIF (104395114).
L-Phenylalanine <=> Phenylpyruvate. L-Phenylalanine + H2O + Oxygen <=> Phenylpyruvate + Ammonia + Hydrogen peroxide (R00689, EC 1.4.3.2). Catalysed by L-amino-acid oxidase: IL4I1.
Phenylacetic acid <=> Phenylacetaldehyde. Phenylacetaldehyde + NAD+ + H2O <=> Phenylacetic acid + NADH + H+ (R02536, EC 1.2.1.5). Catalysed by aldehyde dehydrogenase (NAD(P)+): ALDH3B1, 104391518.
Phenylacetic acid <=> Phenylacetaldehyde. Phenylacetaldehyde + NADP+ + H2O <=> Phenylacetic acid + NADPH + H+ (R02537, EC 1.2.1.5). Catalysed by aldehyde dehydrogenase (NAD(P)+): ALDH3B1, 104391518.
3-Fumarylpyruvate <=> Fumarate + Pyruvate. 3-Fumarylpyruvate + H2O <=> Fumarate + Pyruvate (R01085, EC 3.7.1.5). Catalysed by acylpyruvate hydrolase: FAHD1 (104394009).
L-Phenylalanine <=> Phenethylamine. L-Phenylalanine <=> Phenethylamine + CO2 (R00699, EC 4.1.1.28). Catalysed by aromatic-L-amino-acid/L-tryptophan decarboxylase: DDC.
L-Phenylalanine <=> L-Tyrosine. Tetrahydrobiopterin + L-Phenylalanine + Oxygen <=> Dihydrobiopterin + L-Tyrosine + H2O (R01795, EC 1.14.16.1). Catalysed by phenylalanine-4-hydroxylase: PAH (104396023).
L-Tyrosine + 3,4-Dihydroxy-L-phenylalanine <=> Dopaquinone. 3,4-Dihydroxy-L-phenylalanine + L-Tyrosine + Oxygen <=> Dopaquinone + 3,4-Dihydroxy-L-phenylalanine + H2O (R02078, EC 1.14.18.1). Catalysed by tyrosinase: TYR.
3-(4-Hydroxyphenyl)pyruvate <=> 2-Hydroxy-3-(4-hydroxyphenyl)propenoate (R03342, EC 5.3.2.1). Catalysed by phenylpyruvate tautomerase: MIF.
4-Hydroxyphenylacetaldehyde <=> 4-Hydroxyphenylacetate. 4-Hydroxyphenylacetaldehyde + NAD+ + H2O <=> 4-Hydroxyphenylacetate + NADH + H+ (R02695, EC 1.2.1.5). Catalysed by aldehyde dehydrogenase (NAD(P)+): ALDH3B1, 104391518.
4-Hydroxyphenylacetaldehyde <=> 4-Hydroxyphenylacetate. 4-Hydroxyphenylacetaldehyde + NADP+ + H2O <=> 4-Hydroxyphenylacetate + NADPH + H+ (R02697, EC 1.2.1.5). Catalysed by aldehyde dehydrogenase (NAD(P)+): ALDH3B1, 104391518.
Mandelonitrile <=> Prunasin. Prunasin + H2O <=> Mandelonitrile + D-Glucose (R02558, EC 3.2.1.21). Catalysed by beta-glucosidase: 104388524; beta-glucosidase: 104397350.
Prunasin <=> Amygdalin. Prunasin + D-Glucose <=> Amygdalin + H2O (R02985, EC 3.2.1.21). Catalysed by beta-glucosidase: 104388524; beta-glucosidase: 104397350.
Quercetin <=> Isoquercitrin. Isoquercitrin + H2O <=> Quercetin + beta-D-Glucose (R13065, EC 3.2.1.21). Catalysed by beta-glucosidase: 104388524; beta-glucosidase: 104397350.
4-Coumaryl alcohol <=> p-Hydroxyphenyl lignin (R04007, EC 1.11.1.7). Catalysed by peroxiredoxin 6: PRDX6 (104390715).
Coniferyl alcohol <=> Guaiacyl lignin (R02596, EC 1.11.1.7). Catalysed by peroxiredoxin 6: PRDX6.
Sinapyl alcohol <=> Syringyl lignin (R03919, EC 1.11.1.7). Catalysed by peroxiredoxin 6: PRDX6.
cis-Aconitate <=> Itaconate. cis-Aconitate <=> Itaconate + CO2 (R02243, EC 4.1.1.6). Catalysed by aconitate decarboxylase: 104393921, ACOD1 (104393968).
Citrate <=> beta-Citryl-L-glutamate. ATP + Citrate + L-Glutamate <=> ADP + Orthophosphate + beta-Citryl-L-glutamate (R10677, EC 6.3.1.17). Catalysed by beta-citrylglutamate/N-acetylaspartylglutamate synthase: RIMKLB (104394530).
3-Phospho-D-glyceroyl phosphate <=> 2,3-Bisphospho-D-glycerate (R01662, EC 5.4.2.4). Catalysed by bisphosphoglycerate/phosphoglycerate mutase: 104384749, BPGM.
2,3-Bisphospho-D-glycerate <=> 3-Phospho-D-glycerate. 2,3-Bisphospho-D-glycerate + Protein histidine <=> 3-Phospho-D-glycerate + Protein N(tau)-phospho-L-histidine (R01516, EC 5.4.2.11). Catalysed by bisphosphoglycerate/phosphoglycerate mutase: 104384749, BPGM.
2,3-Bisphospho-D-glycerate <=> 2-Phospho-D-glycerate. 2,3-Bisphospho-D-glycerate + H2O <=> 2-Phospho-D-glycerate + Orthophosphate (R09532, EC 3.1.3.80). Catalysed by multiple inositol-polyphosphate phosphatase / 2,3-bisphosphoglycerate 3-phosphatase: MINPP1 (104397763).
D-Ribulose 5-phosphate <=> D-Ribulose. ATP + D-Ribulose <=> ADP + D-Ribulose 5-phosphate (R01526, EC 2.7.1.47). Catalysed by D-ribulokinase: FGGY (104385161).
GTP <=> GMP. GTP + H2O <=> GMP + Diphosphate (R00426, EC 3.6.1.9). Catalysed by ectonucleotide pyrophosphatase/phosphodiesterase family member 1/3: ENPP3, ENPP1.
GMP <=> GDP. GDP + H2O <=> GMP + Orthophosphate (R00328, EC 3.6.1.5, 3.6.1.6). Catalysed by apyrase: 104385236, ENTPD8, 104385823, ENTPD1, ENTPD3; ectonucleoside triphosphate diphosphohydrolase 5/6: ENTPD5 (104385424), ENTPD6 (104388669); soluble calcium-activated nucleotidase 1: CANT1 (104398512); ectonucleoside triphosphate diphosphohydrolase 4: ENTPD4 (104397212).
GDP <=> GTP. GTP + H2O <=> GDP + Orthophosphate (R00335, EC 3.6.1.5). Catalysed by apyrase: 104385236, ENTPD8, 104385823, ENTPD1, ENTPD3.
Guanosine 3'-diphosphate 5'-triphosphate <=> Guanosine 3',5'-bis(diphosphate). Guanosine 3'-diphosphate 5'-triphosphate + H2O <=> Guanosine 3',5'-bis(diphosphate) + Orthophosphate (R03409, EC 3.6.1.11). Catalysed by exopolyphosphatase: PRUNE1 (104394843).
GDP <=> GTP. GTP + Pyruvate <=> GDP + Phosphoenolpyruvate (R00430, EC 2.7.1.40). Catalysed by pyruvate kinase: PKM.
GTP <=> 3',5'-Cyclic GMP. GTP <=> 3',5'-Cyclic GMP + Diphosphate (R00434, EC 4.6.1.1, 4.6.1.2). Catalysed by adenylate cyclase 1: ADCY1 (104392180); adenylate cyclase 2: ADCY2 (104398276); adenylate cyclase 3: ADCY3 (104392793); adenylate cyclase 5: ADCY5 (104387452); adenylate cyclase 7: ADCY7 (104388571); adenylate cyclase 8: ADCY8 (104392847); adenylate cyclase 9: ADCY9 (104386813); guanylate cyclase soluble subunit alpha: GUCY1A1 (104387202), GUCY1A2 (104390313); guanylate cyclase soluble subunit beta: GUCY1B1 (104387203), 104392244; heat-stable enterotoxin receptor: GUCY2C (104394254); guanylate cyclase 2D/E: 104386960; guanylate cyclase 2F: GUCY2F (104387939); atrial natriuretic peptide receptor 2: 104393440, NPR2 (104398656).
3',5'-Cyclic GMP <=> GMP. 3',5'-Cyclic GMP + H2O <=> GMP (R01234, EC 3.1.4.17, 3.1.4.35). Catalysed by cGMP-inhibited 3',5'-cyclic phosphodiesterase B: PDE3B (104385783); dual 3',5'-cyclic-AMP and -GMP phosphodiesterase 11: PDE11A (104387547); calcium/calmodulin-dependent 3',5'-cyclic nucleotide phosphodiesterase: PDE1A (104387425), PDE1C (104389141); rod cGMP-specific 3',5'-cyclic phosphodiesterase subunit beta: PDE6B (104391229); cone cGMP-specific 3',5'-cyclic phosphodiesterase subunit alpha': PDE6C (104390834); retinal rod rhodopsin-sensitive cGMP 3',5'-cyclic phosphodiesterase subunit delta: PDE6D (104390543); retinal rod rhodopsin-sensitive cGMP 3',5'-cyclic phosphodiesterase subunit gamma: PDE6G (104393235); retinal cone rhodopsin-sensitive cGMP 3',5'-cyclic phosphodiesterase subunit gamma: PDE6H (104389958); high affinity cGMP-specific 3',5'-cyclic phosphodiesterase 9: PDE9A (104389044); cGMP-specific 3',5'-cyclic phosphodiesterase: PDE5A (104389558); cAMP and cAMP-inhibited cGMP 3',5'-cyclic phosphodiesterase 10: PDE10A (104392732); cGMP-inhibited 3',5'-cyclic phosphodiesterase A: PDE3A (104393448).
Guanine <=> GMP. GMP + Diphosphate <=> Guanine + 5-Phospho-alpha-D-ribose 1-diphosphate (R01229, EC 2.4.2.8). Catalysed by hypoxanthine phosphoribosyltransferase: HPRT1 (104390538), 104396349.
Xanthine <=> Xanthosine 5'-phosphate. Xanthosine 5'-phosphate + Diphosphate <=> Xanthine + 5-Phospho-alpha-D-ribose 1-diphosphate (R02142, EC 2.4.2.8). Catalysed by hypoxanthine phosphoribosyltransferase: HPRT1, 104396349.

This pathway is Metabolic pathways - Chaetura pelagica (chimney swift).
KEGG pathway cpea01100
